Nucleotide salvage pathway in Enterococcus faecalis WH571
Subsystem of AGORA2 Enterococcus faecalis WH571, a genome-scale metabolic model of Enterococcus faecalis WH571, version 2.01. It holds 4 reactions and 4 genes.

1. Adenine Phosphoribosyltransferase, EC 2.4.2.7, 2.4.2.8
   Adenine + 5-Phospho-alpha-D-ribose 1-diphosphate → AMP + Diphosphate  (cytosol)
   Genes: UE1_RS14690

2. Guanine Phosphoribosyltransferase, EC 2.4.2.22, 2.4.2.7, 2.4.2.8
   Guanine + 5-Phospho-alpha-D-ribose 1-diphosphate → GMP + Diphosphate  (cytosol)
   Genes: UE1_RS07700

3. Hypoxanthine Phosphoribosyltransferase (Hypoxanthine), EC 2.4.2.8
   Hypoxanthine + 5-Phospho-alpha-D-ribose 1-diphosphate → IMP + Diphosphate  (cytosol)
   Genes: UE1_RS07700

4. uracil phosphoribosyltransferase, EC 2.4.2.9
   5-Phospho-alpha-D-ribose 1-diphosphate + uracil → Diphosphate + UMP  (cytosol)
   Genes: UE1_RS14850 and (UE1_RS17875 or UE1_RS14850)

Genes: UE1_RS14690, UE1_RS07700, UE1_RS14850, UE1_RS17875